One subsystem of 163 (emmaatlls/git_repository_emma), a genome-scale metabolic model of an organism or community that the file does not name: 119 reactions and 139 genes.
The model file names no subsystems; reactions are grouped by the subsystem or pathway that their identifiers have in BiGG, VMH, KEGG or MetaCyc, so a group may be only a fragment of its pathway.

reaction | equation | compartment | EC | gene rule | PMID
Acyl-carrier protein synthase | Apoprotein + CoA → Acyl carrier protein + Adenosine 3',5'-bisphosphate | cytosol | 2.7.8.7 | PLDIME_03696 | -
4-amino-4-deoxychorismate synthase | Chorismate + L-Glutamine → 4-amino-4-deoxychorismate + L-Glutamate | cytosol | 2.6.1.85 | PLDIME_00362 | -
4-aminobenzoate synthase | 4-amino-4-deoxychorismate → 4-Aminobenzoate + H+ + Pyruvate | cytosol | 4.1.3.38 | PLDIME_03799 | -
1-deoxy-D-xylulose 5-phosphate synthase | Glyceraldehyde 3-phosphate + H+ + Pyruvate → CO2 + 1-deoxy-D-xylulose 5-phosphate | cytosol | 2.2.1.7 | PLDIME_02902 | -
1-deoxy-D-xylulose reductoisomerase | 1-deoxy-D-xylulose 5-phosphate + H+ + NADPH → 2-C-methyl-D-erythritol 4-phosphate + NADP+ | cytosol | 1.1.1.267 | PLDIME_00952 | -
2-C-methyl-D-erythritol 4-phosphate cytidylyltransferase | 2-C-methyl-D-erythritol 4-phosphate + CTP + H+ → 4-(cytidine 5'-diphospho)-2-C-methyl-D-erythritol + Diphosphate | cytosol | 2.7.7.60 | PLDIME_00936 | -
4-(cytidine 5'-diphospho)-2-C-methyl-D-erythritol kinase | 4-(cytidine 5'-diphospho)-2-C-methyl-D-erythritol + ATP → 2-phospho-4-(cytidine 5'-diphospho)-2-C-methyl-D-erythritol + ADP + H+ | cytosol | 2.7.1.148 | PLDIME_03206 | -
2-C-methyl-D-erythritol 2,4-cyclodiphosphate synthase | 2-phospho-4-(cytidine 5'-diphospho)-2-C-methyl-D-erythritol → 2-C-methyl-D-erythritol 2,4-cyclodiphosphate + CMP | cytosol | 4.6.1.12 | - | -
Pyridoxine 5'-phosphate synthase | 1-deoxy-D-xylulose 5-phosphate + NAD+ + O-Phospho-4-hydroxy-L-threonine → CO2 + 2 H2O + H+ + NADH + Pyridoxine 5'-phosphate + Phosphate | cytosol | - | PLDIME_01877 or (PLDIME_02764 and PLDIME_03350) | -
Pyridoxine 5'-phosphate oxidase | O2 + Pyridoxine 5'-phosphate → Hydrogen peroxide + Pyridoxal 5'-phosphate | cytosol | 1.4.3.5 | PLDIME_00844 | -
D-alanine transaminase | D-Alanine + Pyridoxal 5'-phosphate → Pyridoxamine 5'-phosphate + Pyruvate | cytosol | - | PLDIME_03660 | -
Pyridoxamine 5'-phosphate oxidase | H2O + O2 + Pyridoxamine 5'-phosphate → Hydrogen peroxide + Ammonium + Pyridoxal 5'-phosphate | cytosol | 1.4.3.5 | PLDIME_00844 | -
Alanine transaminase | L-Alanine + Pyridoxal 5'-phosphate → Pyridoxamine 5'-phosphate + Pyruvate | cytosol | - | PLDIME_03660 | -
Pyridoxal 5-phosphate phosphatase | H2O + Pyridoxal 5'-phosphate → Phosphate + Pyridoxal | cytosol | 3.1.3.74 | PLDIME_04852 | -
Pyridoxal kinase | ATP + Pyridoxal → ADP + H+ + Pyridoxal 5'-phosphate | cytosol | 2.7.1.35 | PLDIME_02202 | -
Pyridoxal 5-phosphate synthase | Glyceraldehyde 3-phosphate + L-Glutamine + D-Ribulose 5-phosphate ⇌ L-Glutamate + 3 H2O + H+ + Phosphate + Pyridoxal 5'-phosphate | cytosol | 4.3.3.6 | - | -
Dihydrofolate synthase | ATP + Dihydropteroate + L-Glutamate → ADP + 7,8-Dihydrofolate + H+ + Phosphate | cytosol | 6.3.2.12, 6.3.2.17 | PLDIME_04215 | -
Dihydrofolate reductase | 7,8-Dihydrofolate + H+ + NADPH ⇌ NADP+ + 5,6,7,8-Tetrahydrofolate | cytosol | 1.5.1.3 | PLDIME_01220 or PLDIME_02504 or PLDIME_03812 | -
Gamma-glutamylcysteine synthetase | ATP + L-Cysteine + L-Glutamate → ADP + Gamma-L-Glutamyl-L-cysteine + H+ + Phosphate | cytosol | 6.3.2.2 | - | -
Glutathione synthetase | ATP + Gamma-L-Glutamyl-L-cysteine + Glycine → ADP + Reduced glutathione + H+ + Phosphate | cytosol | 6.3.2.3 | PLDIME_02553 | -
Formaldehyde glutathione ligase (spontaneous) | Formaldehyde + Reduced glutathione ⇌ Hydroxymethylglutathione | cytosol | 4.4.1.22 | none (spontaneous) | -
Formaldehyde dehydrogenase | Hydroxymethylglutathione + NAD+ ⇌ S-Formylglutathione + H+ + NADH | cytosol | 1.1.1.284 | PLDIME_00934 | -
S-Formylglutathione hydralase | S-Formylglutathione + H2O → Formate + Reduced glutathione + H+ | cytosol | 3.1.2.12 | PLDIME_00933 | -
Glutathione oxidoreductase | Oxidized glutathione + H+ + NADPH ⇌ 2 Reduced glutathione + NADP+ | cytosol | 1.8.1.7 | PLDIME_04778 | -
Glutamyl-tRNA synthetase | ATP + L-Glutamate + TRNA (Glu) → AMP + L-Glutamyl-tRNA(Glu) + Diphosphate | cytosol | 6.1.1.17, 6.1.1.24 | PLDIME_03143 or PLDIME_04193 or PLDIME_05444 | -
Glutamyl-tRNA reductase | L-Glutamyl-tRNA(Glu) + H+ + NADPH → L-Glutamate 1-semialdehyde + NADP+ + TRNA (Glu) | cytosol | 1.2.1.70 | PLDIME_03209 | -
Glutamate-1-semialdehyde aminotransferase | L-Glutamate 1-semialdehyde ⇌ 5-Amino-4-oxopentanoate | cytosol | 5.4.3.8 | PLDIME_02959 or PLDIME_04437 | -
Porphobilinogen synthase | 2 5-Amino-4-oxopentanoate → 2 H2O + H+ + Porphobilinogen | cytosol | 4.2.1.24 | PLDIME_00293 or PLDIME_02403 | -
Hydroxymethylbilane synthase | H2O + 4 Porphobilinogen → Hydroxymethylbilane + 4 Ammonium | cytosol | 2.5.1.61, 4.3.1.8 | PLDIME_02382 | -
Uroporphyrinogen-III synthase | Hydroxymethylbilane → H2O + Uroporphyrinogen III | cytosol | 4.2.1.75 | PLDIME_02383 | -
Uroporphyrinogen methyltransferase | 2 S-Adenosyl-L-methionine + Uroporphyrinogen III → 2 S-Adenosyl-L-homocysteine + Dihydrosirohydrochlorin + H+ | cytosol | 2.1.1.107 | PLDIME_00003 or PLDIME_00341 or PLDIME_02384 or PLDIME_05305 | -
Sirohydrochlorin dehydrogenase (NAD) | Dihydrosirohydrochlorin + NAD+ → H+ + NADH + Sirohydrochlorin | cytosol | 1.3.1.76 | PLDIME_00003 or PLDIME_05305 | -
Sirohydrochlorin ferrochelatase | Fe2+ + Sirohydrochlorin → 3 H+ + Siroheme | cytosol | 4.99.1.4 | PLDIME_00003 or PLDIME_05305 | -
Uroporphyrinogen decarboxylase (uroporphyrinogen III) | 4 H+ + Uroporphyrinogen III → 4 CO2 + Coproporphyrinogen III | cytosol | 4.1.1.37 | PLDIME_01733 | -
Coproporphyrinogen oxidase (O2 required) | Coproporphyrinogen III + 2 H+ + O2 → 2 CO2 + 2 H2O + Protoporphyrinogen IX | cytosol | 1.3.3.3 | PLDIME_02125 | -
Protoporphyrinogen oxidase (aerobic) | 1.5 O2 + Protoporphyrinogen IX → 3 H2O + Protoporphyrin | cytosol | 1.3.3.4 | PLDIME_02385 or PLDIME_02793 or PLDIME_03211 | -
Ferrochelatase | Fe2+ + Protoporphyrin → 2 H+ + Protoheme | cytosol | 4.99.1.1 | PLDIME_03228 or PLDIME_04485 or PLDIME_05381 | -
O-Phospho-4-hydroxy-L-threonine:2-oxoglutarate aminotransferase | L-Glutamate + 2-Oxo-3-hydroxy-4-phosphobutanoate ⇌ 2-Oxoglutarate + O-Phospho-4-hydroxy-L-threonine | cytosol | 2.6.1.52 | PLDIME_00435 or PLDIME_04183 or PLDIME_04184 | -
4-Hydroxy-L-threonine synthase | H2O + O-Phospho-4-hydroxy-L-threonine → 4-Hydroxy-L-threonine + Phosphate | cytosol | 4.2.3.1 | PLDIME_01025 | -
Thiazole phosphate synthesis | ATP + L-Cysteine + 1-deoxy-D-xylulose 5-phosphate + L-Tyrosine → 4-Hydroxy-benzyl alcohol + 4-Methyl-5-(2-phosphoethyl)-thiazole + L-Alanine + AMP + CO2 + H2O + H+ + Diphosphate | cytosol | - | PLDIME_00968 or PLDIME_03013 or (PLDIME_01086 and PLDIME_01815 and PLDIME_02532 and PLDIME_02533) or (PLDIME_01815 and PLDIME_02532 and PLDIME_02533 and PLDIME_03975) | -
Thiamine-phosphate diphosphorylase | 2-Methyl-4-amino-5-hydroxymethylpyrimidine diphosphate + 4-Methyl-5-(2-phosphoethyl)-thiazole + H+ → Diphosphate + Thiamin monophosphate | cytosol | 2.5.1.3 | PLDIME_02960 | -
Thiamine-phosphate kinase | ATP + Thiamin monophosphate → ADP + Thiamine diphosphate | cytosol | 2.7.4.16 | PLDIME_02895 | -
Thiamin pyrophosphatase | H2O + Thiamine diphosphate → H+ + Phosphate + Thiamin monophosphate | cytosol | 3.6.1.-, 3.6.1.15 | PLDIME_00018 or PLDIME_02537 | -
Adenosyl cobinamide kinase | Adenosyl cobinamide + ATP → Adenosyl cobinamide phosphate + ADP + H+ | cytosol | 2.7.1.156 | PLDIME_00461 | -
S-adenosylmethione:2-demethylmenaquinone methyltransferase | 2-Demethylmenaquinone 8 + S-Adenosyl-L-methionine → S-Adenosyl-L-homocysteine + H+ + Menaquinone 8 | cytosol | - | PLDIME_04207 or PLDIME_06091 | -
4-amino-2-methyl-5-phosphomethylpyrimidine synthetase | 5-amino-1-(5-phospho-D-ribosyl)imidazole + H2O + NAD+ → 4-Amino-2-methyl-5-phosphomethylpyrimidine + 2 Formate + 3 H+ + NADH | cytosol | - | PLDIME_01637 | -
Phosphomethylpyrimidine kinase | 4-Amino-2-methyl-5-phosphomethylpyrimidine + ATP → 2-Methyl-4-amino-5-hydroxymethylpyrimidine diphosphate + ADP | cytosol | 2.7.4.7 | PLDIME_02961 | -
2-Methyl-4-amino-5-hydroxymethylpyrimidine diphosphatase | 2-Methyl-4-amino-5-hydroxymethylpyrimidine diphosphate + H2O → 4-Amino-2-methyl-5-phosphomethylpyrimidine + H+ + Phosphate | cytosol | - | PLDIME_00018 or PLDIME_04852 | -
Aspartate 1-decarboxylase | L-Aspartate + H+ → Beta-Alanine + CO2 | cytosol | 4.1.1.11, 4.1.1.15 | PLDIME_03133 | -
Pantothenate synthase | Beta-Alanine + ATP + (R)-Pantoate → AMP + H+ + (R)-Pantothenate + Diphosphate | cytosol | 6.3.2.1 | PLDIME_03134 | -
Pantothenate kinase | ATP + (R)-Pantothenate → D-4'-Phosphopantothenate + ADP + H+ | cytosol | 2.7.1.33 | PLDIME_02805 | -
Phosphopantothenate-cysteine ligase | D-4'-Phosphopantothenate + CTP + L-Cysteine → N-((R)-4-Phosphopantothenoyl)-L-cysteine + CMP + H+ + Diphosphate | cytosol | 6.3.2.5 | PLDIME_02330 | -
Phosphopantothenoylcysteine decarboxylase | N-((R)-4-Phosphopantothenoyl)-L-cysteine + H+ → CO2 + Pantetheine 4'-phosphate | cytosol | 4.1.1.36 | PLDIME_02330 | -
Pantetheine-phosphate adenylyltransferase | ATP + H+ + Pantetheine 4'-phosphate → Dephospho-CoA + Diphosphate | cytosol | 2.7.7.3 | PLDIME_02514 | -
Dephospho-CoA kinase | ATP + Dephospho-CoA → ADP + CoA + H+ | cytosol | 2.7.1.24 | PLDIME_03121 | -
L-aspartate oxidase | L-Aspartate + Ubiquinone-8 → H+ + Iminoaspartate + Ubiquinol-8 | cytosol | - | PLDIME_00727 | -
Quinolinate synthase | Dihydroxyacetone phosphate + Iminoaspartate → 2 H2O + Phosphate + Quinolinate | cytosol | 2.5.1.72 | PLDIME_03526 | -
Nicotinate-nucleotide diphosphorylase (carboxylating) | 2 H+ + 5-Phospho-alpha-D-ribose 1-diphosphate + Quinolinate → CO2 + Nicotinate D-ribonucleotide + Diphosphate | cytosol | 2.4.2.19 | PLDIME_01324 | -
L-aspartate oxidase | L-Aspartate + Fumarate → H+ + Iminoaspartate + Succinate | cytosol | 1.5.99 | PLDIME_00727 | -
L-aspartate oxidase | L-Aspartate + O2 → Hydrogen peroxide + H+ + Iminoaspartate | cytosol | 1.4.3.16 | PLDIME_00727 or PLDIME_01264 | -
Chorismate pyruvate lyase | Chorismate → 4-Hydroxybenzoate + Pyruvate | cytosol | 4.1.3.40 | PLDIME_02252 | -
Hydroxybenzoate octaprenyltransferase | 4-Hydroxybenzoate + All-trans-Octaprenyl diphosphate → 3-Octaprenyl-4-hydroxybenzoate + Diphosphate | cytosol | 2.5.1.39 | PLDIME_02251 | -
Octaprenyl-hydroxybenzoate decarboxylase | 3-Octaprenyl-4-hydroxybenzoate + H+ → 2-Octaprenylphenol + CO2 | cytosol | 4.1.1.98 | PLDIME_02414 or PLDIME_02922 | -
2-Octaprenylphenol hydroxylase | 2-Octaprenylphenol + 0.5 O2 → 2-Octaprenyl-6-hydroxyphenol | cytosol | - | PLDIME_01764 | -
3,4-Dihydroxy-2-butanone-4-phosphate synthase | D-Ribulose 5-phosphate → 3,4-dihydroxy-2-butanone 4-phosphate + Formate | cytosol | 4.1.99.12 | PLDIME_02892 | -
Riboflavin synthase | 4-(1-D-Ribitylamino)-5-aminouracil + 3,4-dihydroxy-2-butanone 4-phosphate → 6,7-Dimethyl-8-(1-D-ribityl)lumazine + 2 H2O + Phosphate | cytosol | 2.5.1.78, 2.5.1.9 | PLDIME_02891 or PLDIME_03659 | -
Riboflavin synthase | 2 6,7-Dimethyl-8-(1-D-ribityl)lumazine → 4-(1-D-Ribitylamino)-5-aminouracil + Riboflavin C17H20N4O6 | cytosol | 2.5.1.9 | PLDIME_02893 or PLDIME_03659 | -
Flavin reductase (NAD) | H+ + NADH + Riboflavin C17H20N4O6 → NAD+ + Reduced riboflavin | cytosol | 1.5.1.36, 1.5.1.41 | PLDIME_03474 | -
Riboflavin kinase | ATP + Riboflavin C17H20N4O6 → ADP + FMN C17H19N4O9P + H+ | cytosol | 2.7.1.26 | PLDIME_03056 | -
FMN adenylyltransferase | ATP + FMN C17H19N4O9P + H+ → FAD + Diphosphate | cytosol | 2.7.7.2 | PLDIME_03056 | -
FMN reductase | FMN C17H19N4O9P + H+ + NADH → Reduced FMN + NAD+ | cytosol | 1.5.1.-, 1.5.1.36, 1.5.1.39, 1.5.1.41, 1.5.1.42 | PLDIME_03021 or PLDIME_03474 or PLDIME_03972 | -
FMN reductase | FMN C17H19N4O9P + H+ + NADPH → Reduced FMN + NADP+ | cytosol | 1.5.1.-, 1.5.1.38, 1.5.1.39 | PLDIME_03474 or PLDIME_04546 | -
Dihydromonapterin reductase | Dihydromonapterin + H+ + NADPH → NADP+ + Tetrahydromonapterin | cytosol | - | PLDIME_01220 | -
1,4-dihydroxy-2-napthoyl-CoA synthase | H+ + O-Succinylbenzoyl-CoA → 1,4-dihydroxy-2-napthoyl-CoA + H2O | cytosol | - | - | -
1,4-dihydroxy-2-napthoyl-CoA thioesterase | 1,4-dihydroxy-2-napthoyl-CoA + H2O → CoA + 1,4-Dihydroxy-2-naphthoate + H+ | cytosol | - | PLDIME_01703 or PLDIME_03516 or PLDIME_03743 | -
1,4-dihydroxy-2-naphthoate octaprenyltransferase | 1,4-Dihydroxy-2-naphthoate + H+ + All-trans-Octaprenyl diphosphate → 2-Demethylmenaquinol 8 + CO2 + Diphosphate | cytosol | 2.5.1.74 | - | -
S-adenosylmethione:2-demthylmenaquinole methyltransferase (menaquinone 8) | 2-Demethylmenaquinol 8 + S-Adenosyl-L-methionine → S-Adenosyl-L-homocysteine + H+ + Menaquinol 8 | cytosol | 2.1.1.163 | PLDIME_06091 | -
1-hydroxy-2-methyl-2-(E)-butenyl 4-diphosphate reductase (dmpp) | 1-hydroxy-2-methyl-2-(E)-butenyl 4-diphosphate + H+ + NADH → Dimethylallyl diphosphate + H2O + NAD+ | cytosol | 1.17.1.2 | PLDIME_00430 or PLDIME_03060 | -
Dimethylallyltranstransferase | Dimethylallyl diphosphate + Isopentenyl diphosphate → Geranyl diphosphate + Diphosphate | cytosol | 2.5.1.1 | PLDIME_02903 | -
Geranyltranstransferase | Geranyl diphosphate + Isopentenyl diphosphate → Farnesyl diphosphate + Diphosphate | cytosol | 2.5.1.10 | PLDIME_02903 | -
Octaprenyl pyrophosphate synthase | Farnesyl diphosphate + 5 Isopentenyl diphosphate → All-trans-Octaprenyl diphosphate + 5 Diphosphate | cytosol | 2.5.1.90 | PLDIME_03048 | -
Isopentenyl-diphosphate D-isomerase | Isopentenyl diphosphate ⇌ Dimethylallyl diphosphate | cytosol | 5.3.3.2 | PLDIME_01492 | -
Erythrose 4-phosphate dehydrogenase | D-Erythrose 4-phosphate + H2O + NAD+ ⇌ 4-Phospho-D-erythronate + 2 H+ + NADH | cytosol | 1.2.1.72 | PLDIME_02634 | -
Erythronate 4-phosphate (4per) dehydrogenase | 4-Phospho-D-erythronate + NAD+ ⇌ H+ + NADH + 2-Oxo-3-hydroxy-4-phosphobutanoate | cytosol | 1.1.1.290 | PLDIME_04082 | -
FAD reductase | FAD + H+ + NADH → FADH2 + NAD+ | cytosol | 1.5.1.36, 1.5.1.37, 1.5.1.45 | PLDIME_03474 | -
GDP diphosphokinase | ATP + GDP → AMP + H+ + Guanosine 3',5'-bis(diphosphate) | cytosol | 2.7.6.5 | PLDIME_02317 or PLDIME_03730 | -
Guanosine-3',5'-bis(diphosphate) 3'-diphosphatase | H2O + Guanosine 3',5'-bis(diphosphate) → GDP + Diphosphate | cytosol | 3.1.7.2 | PLDIME_02317 | -
Glutathione hydralase (periplasmic) | Reduced glutathione + H2O → Cys Gly + L-Glutamate | periplasm | 3.4.19.13 | PLDIME_03194 or PLDIME_06147 | -
GTP cyclohydrolase I | GTP + H2O → 2-Amino-4-hydroxy-6-(erythro-1,2,3-trihydroxypropyl)dihydropteridine triphosphate + Formate + H+ | cytosol | 3.5.4.16 | PLDIME_00079 or PLDIME_01221 or PLDIME_02194 | -
Dihydroneopterin triphosphate pyrophosphatase | 2-Amino-4-hydroxy-6-(erythro-1,2,3-trihydroxypropyl)dihydropteridine triphosphate + H2O → Dihydroneopterin monophosphate + H+ + Diphosphate | cytosol | 3.6.1.67 | PLDIME_01906 or PLDIME_02487 or PLDIME_03498 | -
Dihydroneopterin monophosphate dephosphorylase | Dihydroneopterin monophosphate + H2O → Dihydroneopterin + Phosphate | cytosol | 3.6.1.- | PLDIME_01906 or PLDIME_02487 or PLDIME_04406 | -
GTP cyclohydrolase II (25drapp) | GTP + 3 H2O → 2,5-Diamino-6-(ribosylamino)-4-(3H)-pyrimidinone 5'-phosphate + Formate + 2 H+ + Diphosphate | cytosol | 3.5.4.25 | PLDIME_02892 or PLDIME_02898 | -
Diaminohydroxyphosphoribosylaminopryrimidine deaminase (25drapp) | 2,5-Diamino-6-(ribosylamino)-4-(3H)-pyrimidinone 5'-phosphate + H2O + H+ → 5-Amino-6-(5'-phosphoribosylamino)uracil + Ammonium | cytosol | 3.5.4.26 | PLDIME_02890 | -
5-amino-6-(5-phosphoribosylamino)uracil reductase | 5-Amino-6-(5'-phosphoribosylamino)uracil + H+ + NADPH → 5-Amino-6-(5'-phosphoribitylamino)uracil + NADP+ | cytosol | 1.1.1.193 | PLDIME_02890 | -
Pyrimidine phosphatase | 5-Amino-6-(5'-phosphoribitylamino)uracil + H2O → 4-(1-D-Ribitylamino)-5-aminouracil + Phosphate | cytosol | 3.1.3.-, 3.1.3.104 | PLDIME_00674 or PLDIME_02368 or PLDIME_03741 | -
GTP diphosphokinase | ATP + GTP → AMP + Guanosine 3'-diphosphate 5'-triphosphate + H+ | cytosol | 2.7.6.5 | PLDIME_03730 | -
Guanosine 3'-diphosphate 5'-triphosphate 3'-diphosphatase | Guanosine 3'-diphosphate 5'-triphosphate + H2O → GTP + Diphosphate | cytosol | 3.1.7.2 | PLDIME_02317 | -
Guanosine-5'-triphosphate,3'-diphosphate diphosphatase | Guanosine 3'-diphosphate 5'-triphosphate + H2O → H+ + Phosphate + Guanosine 3',5'-bis(diphosphate) | cytosol | 3.6.1.11, 3.6.1.40 | PLDIME_02405 or PLDIME_04573 | -
Hydroxymethylpyrimidine kinase (ATP) | 4-Amino-5-hydroxymethyl-2-methylpyrimidine + ATP → 4-Amino-2-methyl-5-phosphomethylpyrimidine + ADP + H+ | cytosol | 2.7.1.49 | PLDIME_01227 or PLDIME_02961 | -
1-hydroxy-2-methyl-2-(E)-butenyl 4-diphosphate reductase (ipdp) | 1-hydroxy-2-methyl-2-(E)-butenyl 4-diphosphate + H+ + NADH → H2O + Isopentenyl diphosphate + NAD+ | cytosol | 1.17.1.2 | PLDIME_00430 or PLDIME_03060 | -
L threonine kinase | ATP + L-Threonine → ADP + H+ + L-Threonine O-3-phosphate | cytosol | 2.7.1.177 | PLDIME_02284 or PLDIME_02306 | -
L threonine phosphate decarboxylase | H+ + L-Threonine O-3-phosphate → D-1-Aminopropan-2-ol O-phosphate + CO2 | cytosol | 4.1.1.81 | PLDIME_01781 | -
3-methyl-2-oxobutanoate hydroxymethyltransferase | 3-Methyl-2-oxobutanoate + H2O + 5,10-Methylenetetrahydrofolate → 2-Dehydropantoate + 5,6,7,8-Tetrahydrofolate | cytosol | 2.1.2.11 | PLDIME_03135 | -
2-dehydropantoate 2-reductase | 2-Dehydropantoate + H+ + NADPH → NADP+ + (R)-Pantoate | cytosol | 1.1.1.169 | PLDIME_00144 or PLDIME_03501 or PLDIME_04413 | -
NAD diphosphatase | H2O + NAD+ → AMP + 2 H+ + NMN | cytosol | 3.6.1.22, 3.6.1.9 | PLDIME_01042 or PLDIME_03892 or PLDIME_04057 or PLDIME_04509 or PLDIME_05390 | -
Nicotinamide-nucleotide adenylyltransferase | ATP + H+ + NMN → NAD+ + Diphosphate | cytosol | 2.7.7.1, 2.7.7.18 | PLDIME_02933 or PLDIME_04888 | -
Nicotinamide-nucleotide amidase | H2O + NMN → Ammonium + Nicotinate D-ribonucleotide | cytosol | 3.5.1.42 | PLDIME_00902 | -
NMN nucleosidase | H2O + NMN → H+ + Nicotinamide + Alpha-D-Ribose 5-phosphate | cytosol | 3.2.2.14 | PLDIME_04259 | -
Nicotinamidase | H2O + Nicotinamide → Nicotinate + Ammonium | cytosol | 3.5.1.19 | PLDIME_00659 or PLDIME_02866 | -
Nicotinic acid mononucleotide pyrophosphorylase | ATP + H2O + Nicotinate + 5-Phospho-alpha-D-ribose 1-diphosphate → ADP + Nicotinate D-ribonucleotide + Phosphate + Diphosphate | cytosol | 6.3.4.21 | PLDIME_01578 | -
NAD kinase | ATP + NAD+ → ADP + H+ + NADP+ | cytosol | 2.7.1.23 | PLDIME_05469 | -
NAD nucleosidase | H2O + NAD+ → ADPribose + H+ + Nicotinamide | cytosol | 3.2.2.5, 3.2.2.6, 3.5.1.- | - | -
NAD synthase (nh3) | ATP + Deamino-NAD+ + Ammonium → AMP + H+ + NAD+ + Diphosphate | cytosol | 6.3.1.5, 6.3.5.1 | PLDIME_01579 | -
Pyridoxamine kinase | ATP + Pyridoxamine → ADP + H+ + Pyridoxamine 5'-phosphate | cytosol | 2.7.1.35 | PLDIME_02202 | -
Pyridoxine kinase | ATP + Pyridoxine → ADP + H+ + Pyridoxine 5'-phosphate | cytosol | 2.7.1.35 | PLDIME_02202 | -
Ribosylnicotinamide kinase | ATP + N Ribosylnicotinamide → ADP + H+ + NMN | cytosol | 2.7.1.22 | PLDIME_04888 | -
Fe(III) reduction | FADH2 + 2 Iron (Fe3+) → FAD + 2 Fe2+ + 2 H+ | cytosol | - | PLDIME_03474 | -
Iron-sulfur cluster repair | [3Fe-4S] damaged iron-sulfur cluster + Fe2+ → [4Fe-4S] iron-sulfur cluster | cytosol | - | PLDIME_05284 | -
Iron-sulfur cluster damage (peroxide, spontaneous) | 2 [4Fe-4S] iron-sulfur cluster + Hydrogen peroxide + 2 H+ → 2 [3Fe-4S] damaged iron-sulfur cluster + 2 Iron (Fe3+) + 2 H2O | cytosol | - | none (spontaneous) | -

Subsystem: Cofactor and Prosthetic Group Biosynthesis